Pathway: Glutathione metabolism - Corynebacterium sp. 22KM0430
KEGG pathway cork00480
Organism: Corynebacterium sp. 22KM0430
The steps and any description are KEGG's general ones. This genome's genes are matched to them by orthology.
Only part of this genome's gene assignments is listed here.
Class: Metabolism > Metabolism of other amino acids

[Reactions]
NADP+ => NADPH. 6-Phospho-D-gluconate + NADP+ <=> D-Ribulose 5-phosphate + CO2 + NADPH + H+ (R01528, EC 1.1.1.44). Catalysed by 6-phosphogluconate dehydrogenase: gndA (OLX12_05435).
